universe_draft (cdanielmachado/carveme): Glutathione metabolism
Organism: an organism or community that the file does not name
16 reactions.
The model file names no subsystems; reactions are grouped by the subsystem or pathway that their identifiers have in BiGG, VMH, KEGG or MetaCyc, so a group may be only a fragment of its pathway.

reaction | equation | compartment | EC | gene rule | PMID
AMP,sulfite:glutathione-disulfide oxidoreductase (adenosine-5'-phosphosulfate-forming), chloroplast | AMP + Oxidized glutathione + H+ + Sulfite <-> Adenosine 5'-phosphosulfate + 2 Reduced glutathione | chloroplast | 1.8.4.9 | - | -
Glutathione:protein-disulfide oxidoreductase | Oxidized glutathione + Protein dithiol <-> 2 Reduced glutathione + Protein disulfide | chloroplast | 1.8.4.2 | - | -
Glutathione peroxidase | 2 Reduced glutathione + Hydrogen peroxide <-> Oxidized glutathione + 2 H2O | extracellular space | 1.11.1.9 | - | -
(5-L-Glutamyl)-L-amino-acid 5-glutamyltransferase (cyclizing) Glutathione metabolism EC:2.3.2.4 | Gamma-L-Glutamyl-L-cysteine <-> L-Cysteine + 5-Oxoproline | cytosol | 2.3.2.4 | - | -
Gamma-glutamylcyclotransferase | 5 L Glutamyl L alanine [extracellular space] <-> L-Alanine [cytosol] + 5-Oxoproline [cytosol] | several | - | - | -
5-Oxoproline amidohydrolase (ATP-hydrolysing) (ir) | ATP + 2 H2O + 5-Oxoproline <-> ADP + L-Glutamate + H+ + Phosphate | cytosol | 3.5.2.9 | - | -
Glutathione hydralase (periplasmic) | Reduced glutathione + H2O <-> Cys-Gly + L-Glutamate | cytosol | 3.4.19, 3.4.19.13 | - | -
G-glutamyltransferase (e) | L-Alanine [cytosol] + Reduced glutathione [cytosol] <-> Cys-Gly [extracellular space] + 5 L Glutamyl L alanine [extracellular space] | several | - | - | -
Alanyl aminopeptidase (cys-gly) (e) | Cys-Gly + H2O <-> L-Cysteine + Glycine | extracellular space | 3.4.13.18 | - | -
Glutathione-disulfide reductase | Oxidized glutathione + H+ + NADH <-> 2 Reduced glutathione + NAD+ | cytosol | 1.8.1.7 | - | -
AMP,sulfite:glutathione-disulfide oxidoreductase (adenosine-5'-phosphosulfate-forming), cytosol | AMP + Oxidized glutathione + H+ + Sulfite <-> Adenosine 5'-phosphosulfate + 2 Reduced glutathione | cytosol | 1.8.4.9 | - | -
Glutathione peridoxase | 2 Reduced glutathione + Hydrogen peroxide <-> Oxidized glutathione + 2 H2O | cytosol | 1.11.1.9 | - | -
Glutathione transport into mitochondria | ATP [cytosol] + Reduced glutathione [cytosol] + H2O [cytosol] <-> ADP [cytosol] + H+ [cytosol] + Phosphate [cytosol] + Reduced glutathione [mitochondria] | several | - | - | -
Glutathione-disulfide reductase, mitochondria | Oxidized glutathione + H+ + NADH <-> 2 Reduced glutathione + NAD+ | mitochondria | 1.8.1.7 | - | -
AMP,sulfite:glutathione-disulfide oxidoreductase (adenosine-5'-phosphosulfate-forming), mitochondria | AMP + Oxidized glutathione + H+ + Sulfite <-> 2 Reduced glutathione + Adenosine 5'-phosphosulfate | mitochondria | 1.8.4.9 | - | -
Glutathione peroxidase  mitochondria | 2 Reduced glutathione + Hydrogen peroxide <-> Oxidized glutathione + 2 H2O | mitochondria | 1.11.1.9 | - | -